One subsystem of 1307444.5 (emmamglass/PATHGENN), a genome-scale metabolic model of Fusobacterium hwasookii ChDC F300: 13 reactions and 11 genes.
The model file names no subsystems; reactions are grouped by the subsystem or pathway that their identifiers have in BiGG, VMH, KEGG or MetaCyc, so a group may be only a fragment of its pathway.
Gene identifiers with a prefix, such as fhw:RN87_01985, appear to be sequence matches in KEGG and can belong to other species.

1. Acetolactate Synthase, EC 2.2.1.6
   2 Pyruvate + H+ -> CO2 + ALCTT  (cytosol)
   Genes: fhw:RN87_01985 or fhw:RN87_01990

2. 2,3-Dihydroxy-3-Methylbutanoate:Nadp+ Oxidoreductase (Isomerizing), EC 1.1.1.86
   ALCTT + NADPH + H+ <-> 2,3-Dihydroxy-isovalerate + NADP  (cytosol)
   Genes: fhw:RN87_02020

3. 2,3-Dihydroxy-3-methylbutanoate hydro-lyase, EC 4.2.1.9
   2,3-Dihydroxy-isovalerate -> H2O + 3-Methyl-2-oxobutanoate  (cytosol)
   Genes: fhw:RN87_01975

4. ATP:pantothenate 4'-phosphotransferase, EC 2.7.1.33, 2.7.1.34
   Pantetheine + ATP <-> Phosphopantetheine + ADP + H+  (cytosol)
   Genes: fhw:RN87_07075

5. Pantetheine-Phosphate Adenylyltransferase, EC 2.7.7.3
   Phosphopantetheine + ATP -> Dephospho-CoA + PPi  (cytosol)
   Genes: fhw:RN87_11425

6. Dephospho-Coa Kinase, EC 2.7.1.24
   ATP + Dephospho-CoA -> ADP + CoA + H+  (cytosol)
   Genes: fhw:RN87_03485

7. [Acyl-carrier-protein] 4'-pantetheine-phosphohydrolase, EC 3.1.4.14
   H2O + ACP <-> apo-ACP + 2 H+ + Phosphopantetheine  (cytosol)
   Genes: fhw:RN87_11155

8. CoA:apo-[acyl-carrier-protein] pantetheinephosphotransferase, EC 2.7.8.-, 2.7.8.7
   apo-ACP + CoA <-> Adenosine 3-5-bisphosphate + ACP  (cytosol)
   Genes: fhw:RN87_05055

9. ATP:pantothenate 4'-phosphotransferase, EC 2.7.1.33
   N-Pantothenoylcysteine + ATP <-> (R)-4'-Phosphopantothenoyl-L-cysteine + ADP + H+  (cytosol)
   Genes: fhw:RN87_07075

10. N-[(R)-4'-Phosphopantothenoyl]-L-cysteine carboxy-lyase, EC 4.1.1.36
   (R)-4'-Phosphopantothenoyl-L-cysteine + H+ -> CO2 + Phosphopantetheine  (cytosol)
   Genes: fhw:RN87_06445 or fpl:Ferp_0141

11. ATP:pantothenate 4-phosphotransferase
   H2O [cytosol] + ATP [cytosol] + PAN [extracellular] -> ADP [cytosol] + Phosphate [cytosol] + H+ [cytosol] + PAN [cytosol]

12. ATP:pantothenate 4'-phosphotransferase, EC 2.7.1.33
   PAN + ATP <-> 4-phosphopantothenate + ADP + H+  (cytosol)
   Genes: fhw:RN87_07075

13. (R)-4'-Phosphopantothenate:L-Cysteine Ligase, EC 6.3.2.5
   4-phosphopantothenate + CTP + L-Cysteine -> PPi + CMP + 2 H+ + (R)-4'-Phosphopantothenoyl-L-cysteine  (cytosol)
   Genes: fhw:RN87_06445 or fpl:Ferp_0141

Subsystem: Pantothenate and CoA biosynthesis